Clostridium difficile 630 (csbl/Jenior_CdifficileGENRE_2021): Transport
Organism: Clostridioides difficile 630
106 reactions and 150 genes.
The model file names no subsystems; reactions are grouped by the subsystem or pathway that their identifiers have in BiGG, VMH, KEGG or MetaCyc, so a group may be only a fragment of its pathway.

1. L-methionine R-oxide transport via ABC system
   H2O [cytosol] + ATP [cytosol] + L-methionine R-oxide [extracellular] => ADP [cytosol] + Phosphate [cytosol] + H+ [cytosol] + L-methionine R-oxide [cytosol]
   Genes: (272563_._8_._peg_._1563 or 272563_._8_._peg_._1730) and 272563_._8_._peg_._1562

2. Lead (Pb+2) ABC transporter
   H2O [cytosol] + ATP [cytosol] + Pb [cytosol] => ADP [cytosol] + Phosphate [cytosol] + H+ [cytosol] + Pb [extracellular]
   Genes: 272563_._8_._peg_._1714 or 272563_._8_._peg_._2961 or 272563_._8_._peg_._620

3. oligopeptide-transporting ATPase, EC 3.6.3.23, 3.A.1.5.-
   H2O [cytosol] + ATP [cytosol] + L-alanylglycine [extracellular] => ADP [cytosol] + Phosphate [cytosol] + H+ [cytosol] + L-alanylglycine [cytosol]
   Genes: (272563_._8_._peg_._2794 or 272563_._8_._peg_._895 or 272563_._8_._peg_._896) or 272563_._8_._peg_._2798 or (272563_._8_._peg_._2795 or 272563_._8_._peg_._894) or (272563_._8_._peg_._2796 or 272563_._8_._peg_._893)

4. Dipeptide transport via ABC system (ala-thr), EC 3.A.1.5.-
   H2O [cytosol] + ATP [cytosol] + ala-L-Thr-L [extracellular] => ADP [cytosol] + Phosphate [cytosol] + H+ [cytosol] + ala-L-Thr-L [cytosol]
   Genes: (272563_._8_._peg_._2794 or 272563_._8_._peg_._895 or 272563_._8_._peg_._896) or 272563_._8_._peg_._2798 or (272563_._8_._peg_._2795 or 272563_._8_._peg_._894) or (272563_._8_._peg_._2796 or 272563_._8_._peg_._893)

5. Dipeptide transport via ABC system (ala-glu), EC 3.A.1.5.-
   H2O [cytosol] + ATP [cytosol] + ala-L-glu-L [extracellular] => ADP [cytosol] + Phosphate [cytosol] + H+ [cytosol] + ala-L-glu-L [cytosol]
   Genes: (272563_._8_._peg_._2794 or 272563_._8_._peg_._895 or 272563_._8_._peg_._896) or 272563_._8_._peg_._2798 or (272563_._8_._peg_._2795 or 272563_._8_._peg_._894) or (272563_._8_._peg_._2796 or 272563_._8_._peg_._893)

6. salicin transport via PEP:Pyr PTS
   Phosphoenolpyruvate [cytosol] + Salicin [extracellular] <=> Pyruvate [cytosol] + Salicin-6P [cytosol]
   Genes: (272563_._8_._peg_._3241 or 272563_._8_._peg_._3260 or 272563_._8_._peg_._3270 or 272563_._8_._peg_._3282 or 272563_._8_._peg_._408 or 272563_._8_._peg_._854) and (272563_._8_._peg_._3241 or 272563_._8_._peg_._3260 or 272563_._8_._peg_._3270 or 272563_._8_._peg_._3282 or 272563_._8_._peg_._408 or 272563_._8_._peg_._854) and (272563_._8_._peg_._3241 or 272563_._8_._peg_._3260 or 272563_._8_._peg_._3270 or 272563_._8_._peg_._3282 or 272563_._8_._peg_._408 or 272563_._8_._peg_._854) and 272563_._8_._peg_._2882

7. D-glucosamine transport via PEP:Pyr PTS
   Phosphoenolpyruvate [cytosol] + GLUM [extracellular] <=> Pyruvate [cytosol] + D-Glucosamine phosphate [cytosol]
   Genes: 272563_._8_._peg_._2882

8. D-fructose transport via PEP:Pyr PTS
   Phosphoenolpyruvate [cytosol] + D-Fructose [extracellular] <=> Pyruvate [cytosol] + D-fructose-1-phosphate [cytosol]
   Genes: (272563_._8_._peg_._224 or 272563_._8_._peg_._2383 or 272563_._8_._peg_._3279) and (272563_._8_._peg_._225 or 272563_._8_._peg_._2383 or 272563_._8_._peg_._3279) and (272563_._8_._peg_._226 or 272563_._8_._peg_._2383 or 272563_._8_._peg_._3279) and 272563_._8_._peg_._2882

9. mannitol transport via PEP:Pyr PTS
   Phosphoenolpyruvate [cytosol] + D-Mannitol [extracellular] <=> Pyruvate [cytosol] + D-mannitol-1-phosphate [cytosol]
   Genes: (272563_._8_._peg_._2449 or 272563_._8_._peg_._3804) and (272563_._8_._peg_._2450 or 272563_._8_._peg_._2451) and 272563_._8_._peg_._2451 and 272563_._8_._peg_._2882

10. maltose transport via PEP:Pyr PTS
   Phosphoenolpyruvate [cytosol] + Maltose [extracellular] <=> Pyruvate [cytosol] + maltose-6-phosphate [cytosol]
   Genes: (272563_._8_._peg_._1403 or 272563_._8_._peg_._2632 or 272563_._8_._peg_._3174) and (272563_._8_._peg_._1403 or 272563_._8_._peg_._2632 or 272563_._8_._peg_._3174) and 272563_._8_._peg_._2882

11. sucrose transport via PEP:Pyr PTS
   Phosphoenolpyruvate [cytosol] + Sucrose [extracellular] <=> Pyruvate [cytosol] + 6-Phosphosucrose [cytosol]
   Genes: 272563_._8_._peg_._2882 and 272563_._8_._peg_._493 and 272563_._8_._peg_._493

12. Galactitol transport via PEP:Pyr PTS
   Phosphoenolpyruvate [cytosol] + Dulcose [extracellular] <=> Pyruvate [cytosol] + Galactitol 1-phosphate [cytosol]
   Genes: (272563_._8_._peg_._1137 or 272563_._8_._peg_._2395 or 272563_._8_._peg_._2443 or 272563_._8_._peg_._51) and (272563_._8_._peg_._2394 or 272563_._8_._peg_._2442 or 272563_._8_._peg_._52) and (272563_._8_._peg_._2396 or 272563_._8_._peg_._2444 or 272563_._8_._peg_._50) and 272563_._8_._peg_._2882

13. N-Acetyl-D-glucosamine transport via PEP:Pyr PTS
   Phosphoenolpyruvate [cytosol] + N-Acetyl-D-glucosamine [extracellular] <=> Pyruvate [cytosol] + N-Acetyl-D-glucosamine 6-phosphate [cytosol]
   Genes: 272563_._8_._peg_._2882 and 272563_._8_._peg_._3245 and 272563_._8_._peg_._3245

14. arbutin transport via PEP:Pyr PTS
   Phosphoenolpyruvate [cytosol] + Ursin [extracellular] <=> Pyruvate [cytosol] + Arbutin-6P [cytosol]
   Genes: (272563_._8_._peg_._3241 or 272563_._8_._peg_._3260 or 272563_._8_._peg_._3270 or 272563_._8_._peg_._3282 or 272563_._8_._peg_._408 or 272563_._8_._peg_._854) and (272563_._8_._peg_._3241 or 272563_._8_._peg_._3260 or 272563_._8_._peg_._3270 or 272563_._8_._peg_._3282 or 272563_._8_._peg_._408 or 272563_._8_._peg_._854) and (272563_._8_._peg_._3241 or 272563_._8_._peg_._3260 or 272563_._8_._peg_._3270 or 272563_._8_._peg_._3282 or 272563_._8_._peg_._408 or 272563_._8_._peg_._854) and 272563_._8_._peg_._2882

15. D-sorbitol transport via PEP:Pyr PTS
   Phosphoenolpyruvate [cytosol] + Sorbitol [extracellular] <=> Pyruvate [cytosol] + Sorbitol 6-phosphate [cytosol]
   Genes: (272563_._8_._peg_._2532 or 272563_._8_._peg_._804) and (272563_._8_._peg_._2536 or 272563_._8_._peg_._801) and 272563_._8_._peg_._2882

16. D-mannose transport via PEP:Pyr PTS
   Phosphoenolpyruvate [cytosol] + D-Mannose [extracellular] <=> Pyruvate [cytosol] + D-mannose-6-phosphate [cytosol]
   Genes: (272563_._8_._peg_._1132 or 272563_._8_._peg_._309 or 272563_._8_._peg_._3429 or 272563_._8_._peg_._518) or ((272563_._8_._peg_._1128 or 272563_._8_._peg_._304 or 272563_._8_._peg_._3431 or 272563_._8_._peg_._515) and (272563_._8_._peg_._1130 or 272563_._8_._peg_._305 or 272563_._8_._peg_._307 or 272563_._8_._peg_._3432 or 272563_._8_._peg_._516) and (272563_._8_._peg_._1131 or 272563_._8_._peg_._308 or 272563_._8_._peg_._3430 or 272563_._8_._peg_._517) and 272563_._8_._peg_._2882)

17. D-glucose transport via PEP:Pyr PTS
   D-Glucose [extracellular] + Phosphoenolpyruvate [cytosol] <=> Pyruvate [cytosol] + D-glucose-6-phosphate [cytosol]
   Genes: ((272563_._8_._peg_._2634 or 272563_._8_._peg_._2790 or 272563_._8_._peg_._2791 or 272563_._8_._peg_._3171 or 272563_._8_._peg_._3202 or 272563_._8_._peg_._3247) and (272563_._8_._peg_._2790 or 272563_._8_._peg_._2791) and (272563_._8_._peg_._2790 or 272563_._8_._peg_._2791)) or ((272563_._8_._peg_._2634 or 272563_._8_._peg_._2790 or 272563_._8_._peg_._2791 or 272563_._8_._peg_._3171 or 272563_._8_._peg_._3202 or 272563_._8_._peg_._3247) and (272563_._8_._peg_._2790 or 272563_._8_._peg_._2791) and (272563_._8_._peg_._2790 or 272563_._8_._peg_._2791) and 272563_._8_._peg_._2882) or ((272563_._8_._peg_._1403 or 272563_._8_._peg_._2632 or 272563_._8_._peg_._3174) and (272563_._8_._peg_._1403 or 272563_._8_._peg_._2632 or 272563_._8_._peg_._3174))

18. trehalose transport via PEP:Pyr PTS
   Phosphoenolpyruvate [cytosol] + TRHL [extracellular] <=> Pyruvate [cytosol] + Trehalose 6-phosphate [cytosol]
   Genes: 272563_._8_._peg_._2882 and 272563_._8_._peg_._3272 and 272563_._8_._peg_._3272

19. cellobiose transport via PEP:Pyr PTS
   Phosphoenolpyruvate [cytosol] + CELB [extracellular] <=> Pyruvate [cytosol] + cellobiose 6-phoshate [cytosol]
   Genes: ((272563_._8_._peg_._151 or 272563_._8_._peg_._3009 or 272563_._8_._peg_._3224 or 272563_._8_._peg_._3822 or 272563_._8_._peg_._902) and (272563_._8_._peg_._153 or 272563_._8_._peg_._3012 or 272563_._8_._peg_._3192 or 272563_._8_._peg_._3225 or 272563_._8_._peg_._3820 or 272563_._8_._peg_._3825 or 272563_._8_._peg_._901)) or (272563_._8_._peg_._152 or 272563_._8_._peg_._1679 or 272563_._8_._peg_._3013 or 272563_._8_._peg_._3226 or 272563_._8_._peg_._3823)

20. Cadmium-translocating P-type ATPase, EC 3.6.3.3, 3.6.3.46, 3.A.3.-.-
   H2O [cytosol] + ATP [cytosol] + Cd2+ [cytosol] => ADP [cytosol] + Phosphate [cytosol] + H+ [cytosol] + Cd2+ [extracellular]
   Genes: 272563_._8_._peg_._1714 or 272563_._8_._peg_._2961 or 272563_._8_._peg_._620

21. ATP phosphohydrolase (glycerol-3-phosphate-importing), EC 3.6.3.20, 7.6.2.j
   H2O [cytosol] + ATP [cytosol] + Glycerol-3-phosphate [extracellular] => ADP [cytosol] + Phosphate [cytosol] + H+ [cytosol] + Glycerol-3-phosphate [cytosol]
   Genes: 272563_._8_._peg_._3578

22. H2Ot5
   H2O [cytosol] => H2O [extracellular]

23. Na+/glutamate symport
   L-Glutamate [extracellular] + Na+ [extracellular] <=> L-Glutamate [cytosol] + Na+ [cytosol]
   Genes: 272563_._8_._peg_._2286 or (272563_._8_._peg_._1830 or 272563_._8_._peg_._2818)

24. oligopeptide-transporting ATPase, EC 3.6.3.23, 3.A.1.5.-
   H2O [cytosol] + ATP [cytosol] + Cys-Gly [extracellular] => ADP [cytosol] + Phosphate [cytosol] + H+ [cytosol] + Cys-Gly [cytosol]
   Genes: (272563_._8_._peg_._2794 or 272563_._8_._peg_._895 or 272563_._8_._peg_._896) or 272563_._8_._peg_._2798 or (272563_._8_._peg_._2795 or 272563_._8_._peg_._894) or (272563_._8_._peg_._2796 or 272563_._8_._peg_._893)

25. transport of (r)-3-hydroxybutanoate [extraorganism-cytosol](passive)
   (R)-3-Hydroxybutanoate [extracellular] <=> (R)-3-Hydroxybutanoate [cytosol]
   Genes: 272563_._8_._peg_._2804 or 272563_._8_._peg_._838

26. arginine/ornithine antiporter
   L-Arginine [extracellular] + Ornithine [cytosol] <=> L-Arginine [cytosol] + Ornithine [extracellular]
   Genes: 272563_._8_._peg_._1786 or 272563_._8_._peg_._3244

27. hexanesulfonate transport via ABC system
   H2O [cytosol] + ATP [cytosol] + hexanesulfonate [extracellular] => ADP [cytosol] + Phosphate [cytosol] + H+ [cytosol] + hexanesulfonate [cytosol]
   Genes: (272563_._8_._peg_._1052 or 272563_._8_._peg_._1555 or 272563_._8_._peg_._3134) and (272563_._8_._peg_._1554 or 272563_._8_._peg_._3135) and (272563_._8_._peg_._1556 or 272563_._8_._peg_._2482)

28. iron (II) transport via ABC system
   H2O [cytosol] + ATP [cytosol] + Fe2+ [extracellular] => ADP [cytosol] + Phosphate [cytosol] + H+ [cytosol] + Fe2+ [cytosol]
   Genes: 272563_._8_._peg_._1551 or 272563_._8_._peg_._1593 or 272563_._8_._peg_._3427

29. oligopeptide-transporting ATPase, EC 3.6.3.23, 3.A.1.5.-
   H2O [cytosol] + ATP [cytosol] + Gly-Met [extracellular] => ADP [cytosol] + Phosphate [cytosol] + H+ [cytosol] + Gly-Met [cytosol]
   Genes: (272563_._8_._peg_._2794 or 272563_._8_._peg_._895 or 272563_._8_._peg_._896) or 272563_._8_._peg_._2798 or (272563_._8_._peg_._2795 or 272563_._8_._peg_._894) or (272563_._8_._peg_._2796 or 272563_._8_._peg_._893)

30. phosphate-transporting ATPase, EC 3.6.3.27, 3.A.1.7.-, 7.3.2.1
   H2O [cytosol] + ATP [cytosol] + Phosphate [extracellular] <=> ADP [cytosol] + 2 Phosphate [cytosol] + H+ [cytosol]
   Genes: 272563_._8_._peg_._3414 and 272563_._8_._peg_._3415 and 272563_._8_._peg_._3416 and 272563_._8_._peg_._3421

31. nonpolar-amino-acid-transporting ATPase, EC 3.6.3.22
   H2O [cytosol] + ATP [cytosol] + L-Methionine [extracellular] => ADP [cytosol] + Phosphate [cytosol] + L-Methionine [cytosol] + H+ [cytosol]
   Genes: (272563_._8_._peg_._1563 or 272563_._8_._peg_._1730) and 272563_._8_._peg_._1562

32. oligopeptide-transporting ATPase, EC 3.6.3.23, 3.A.1.5.-
   H2O [cytosol] + ATP [cytosol] + ala-L-asp-L [extracellular] => ADP [cytosol] + Phosphate [cytosol] + H+ [cytosol] + ala-L-asp-L [cytosol]
   Genes: (272563_._8_._peg_._2794 or 272563_._8_._peg_._895 or 272563_._8_._peg_._896) or 272563_._8_._peg_._2798 or (272563_._8_._peg_._2795 or 272563_._8_._peg_._894) or (272563_._8_._peg_._2796 or 272563_._8_._peg_._893)

33. ethanesulfonate transport via ABC system
   H2O [cytosol] + ATP [cytosol] + ethanesulfonate [extracellular] => ADP [cytosol] + Phosphate [cytosol] + H+ [cytosol] + ethanesulfonate [cytosol]
   Genes: (272563_._8_._peg_._1052 or 272563_._8_._peg_._1555 or 272563_._8_._peg_._3134) and (272563_._8_._peg_._1554 or 272563_._8_._peg_._3135) and (272563_._8_._peg_._1556 or 272563_._8_._peg_._2482)

34. ATP phosphohydrolase (taurine-importing), EC 3.6.3.36, 3.A.1.17.-
   H2O [cytosol] + ATP [cytosol] + Taurine [extracellular] => ADP [cytosol] + Phosphate [cytosol] + H+ [cytosol] + Taurine [cytosol]
   Genes: (272563_._8_._peg_._1052 or 272563_._8_._peg_._1555 or 272563_._8_._peg_._3134) and (272563_._8_._peg_._1554 or 272563_._8_._peg_._3135) and (272563_._8_._peg_._1556 or 272563_._8_._peg_._2482)

35. 2-dehydro-3-deoxy-D-gluconate transport via proton symport, reversible
   H+ [extracellular] + 2-keto-3-deoxygluconate [extracellular] <=> H+ [cytosol] + 2-keto-3-deoxygluconate [cytosol]
   Genes: 272563_._8_._peg_._2999 or 272563_._8_._peg_._3148

36. Gly-Phe ABC transporters, EC 3.A.1.5.-
   H2O [cytosol] + ATP [cytosol] + Gly-Phe [extracellular] => ADP [cytosol] + Phosphate [cytosol] + H+ [cytosol] + Gly-Phe [cytosol]
   Genes: (272563_._8_._peg_._2794 or 272563_._8_._peg_._895 or 272563_._8_._peg_._896) or 272563_._8_._peg_._2798 or (272563_._8_._peg_._2795 or 272563_._8_._peg_._894) or (272563_._8_._peg_._2796 or 272563_._8_._peg_._893)

37. D-xylose transport in via proton symport
   H+ [extracellular] + Xylose [extracellular] <=> H+ [cytosol] + Xylose [cytosol]
   Genes: 272563_._8_._peg_._43

38. ferrichrome transport via ABC system
   H2O [cytosol] + ATP [cytosol] + Ferrichrome [extracellular] => ADP [cytosol] + Phosphate [cytosol] + H+ [cytosol] + Ferrichrome [cytosol]
   Genes: (272563_._8_._peg_._1724 or 272563_._8_._peg_._1725) and 272563_._8_._peg_._1726 and 272563_._8_._peg_._1727

39. D-methionine transport via ABC system, EC 7.4.2.j
   H2O [cytosol] + ATP [cytosol] + D-Methionine [extracellular] => ADP [cytosol] + Phosphate [cytosol] + H+ [cytosol] + D-Methionine [cytosol]
   Genes: (272563_._8_._peg_._1563 or 272563_._8_._peg_._1730) and 272563_._8_._peg_._1562

40. formate dehydrogenase (quinone-8: 2 protons), EC 1.2.2.1
   Formate [cytosol] + 3 H+ [cytosol] + Ubiquinone-8 [cytosol] => CO2 [cytosol] + 2 H+ [extracellular] + Ubiquinol-8 [cytosol]
   Genes: 272563_._8_._peg_._3472

41. L-alanine transport in via proton symport
   L-Alanine [extracellular] + H+ [extracellular] <=> L-Alanine [cytosol] + H+ [cytosol]
   Genes: 272563_._8_._peg_._1774

42. Gly-Cys ABC transporters, EC 3.A.1.5.-
   H2O [cytosol] + ATP [cytosol] + Gly-Cys [extracellular] => ADP [cytosol] + Phosphate [cytosol] + H+ [cytosol] + Gly-Cys [cytosol]
   Genes: (272563_._8_._peg_._2794 or 272563_._8_._peg_._895 or 272563_._8_._peg_._896) or 272563_._8_._peg_._2798 or (272563_._8_._peg_._2795 or 272563_._8_._peg_._894) or (272563_._8_._peg_._2796 or 272563_._8_._peg_._893)

43. Xanthine ion-coupled transport, EC 2.A.40.-.-
   H+ [extracellular] + XAN [extracellular] <=> H+ [cytosol] + XAN [cytosol]
   Genes: 272563_._8_._peg_._2182 or 272563_._8_._peg_._2197 or 272563_._8_._peg_._2198

44. oligopeptide-transporting ATPase, EC 3.6.3.23, 3.A.1.5.-
   H2O [cytosol] + ATP [cytosol] + Gly-Gln [extracellular] => ADP [cytosol] + Phosphate [cytosol] + H+ [cytosol] + Gly-Gln [cytosol]
   Genes: (272563_._8_._peg_._2794 or 272563_._8_._peg_._895 or 272563_._8_._peg_._896) or 272563_._8_._peg_._2798 or (272563_._8_._peg_._2795 or 272563_._8_._peg_._894) or (272563_._8_._peg_._2796 or 272563_._8_._peg_._893)

45. allantoin transport in via proton symport
   H+ [extracellular] + Allantoin [extracellular] <=> H+ [cytosol] + Allantoin [cytosol]
   Genes: 272563_._8_._peg_._1796

46. riboflavin transport in via proton symport
   H+ [extracellular] + Riboflavin [extracellular] <=> H+ [cytosol] + Riboflavin [cytosol]
   Genes: 272563_._8_._peg_._164

47. ATP phosphohydrolase (disaccharide-importing), EC 3.6.3.18
   H2O [cytosol] + ATP [cytosol] + Amylotriose [extracellular] => ADP [cytosol] + Phosphate [cytosol] + H+ [cytosol] + Amylotriose [cytosol]
   Genes: 272563_._8_._peg_._3580

48. D-alanine transport via proton symport, EC 2.A.3.1.-
   H+ [extracellular] + D-Alanine [extracellular] <=> H+ [cytosol] + D-Alanine [cytosol]
   Genes: 272563_._8_._peg_._1774

49. cytosine transport in via proton symport
   H+ [extracellular] + Cytosine [extracellular] <=> H+ [cytosol] + Cytosine [cytosol]
   Genes: 272563_._8_._peg_._2865 or 272563_._8_._peg_._1796

50. K(+)-importing ATPase, EC 3.6.3.10, 3.6.3.12, 7.2.2.d
   H2O [cytosol] + ATP [cytosol] + K+ [extracellular] => ADP [cytosol] + Phosphate [cytosol] + H+ [cytosol] + K+ [cytosol]
   Genes: 272563_._8_._peg_._1668 or 272563_._8_._peg_._1667 or 272563_._8_._peg_._1669

51. Thiamine transporter
   H+ [extracellular] + Thiamin [extracellular] <=> H+ [cytosol] + Thiamin [cytosol]
   Genes: 272563_._8_._peg_._1796

52. monosaccharide-transporting ATPase, EC 3.6.3.17
   H2O [cytosol] + ATP [cytosol] + Thyminose [extracellular] => ADP [cytosol] + Phosphate [cytosol] + H+ [cytosol] + Thyminose [cytosol]
   Genes: 272563_._8_._peg_._321 and 272563_._8_._peg_._322 and 272563_._8_._peg_._323

53. Maltose-ABC transport, EC 3.6.3.18, 3.6.3.19, 3.A.1.1.-
   H2O [cytosol] + ATP [cytosol] + Maltose [extracellular] => ADP [cytosol] + Phosphate [cytosol] + H+ [cytosol] + Maltose [cytosol]
   Genes: 272563_._8_._peg_._3580

54. Isethionate transport via ABC system
   H2O [cytosol] + ATP [cytosol] + Isethionate [extracellular] => ADP [cytosol] + Phosphate [cytosol] + H+ [cytosol] + Isethionate [cytosol]
   Genes: (272563_._8_._peg_._1052 or 272563_._8_._peg_._1555 or 272563_._8_._peg_._3134) and (272563_._8_._peg_._1554 or 272563_._8_._peg_._3135) and (272563_._8_._peg_._1556 or 272563_._8_._peg_._2482)

55. butanesulfonate transport via ABC system
   H2O [cytosol] + ATP [cytosol] + butanesulfonate [extracellular] => ADP [cytosol] + Phosphate [cytosol] + H+ [cytosol] + butanesulfonate [cytosol]
   Genes: (272563_._8_._peg_._1052 or 272563_._8_._peg_._1555 or 272563_._8_._peg_._3134) and (272563_._8_._peg_._1554 or 272563_._8_._peg_._3135) and (272563_._8_._peg_._1556 or 272563_._8_._peg_._2482)

56. L-tryptophan transport in via proton symport, EC 2.A.3.1.-
   L-Tryptophan [extracellular] + H+ [extracellular] <=> L-Tryptophan [cytosol] + H+ [cytosol]
   Genes: 272563_._8_._peg_._2085

57. Gly-Try ABC transporters, EC 3.A.1.5.-
   H2O [cytosol] + ATP [cytosol] + Gly-Tyr [extracellular] => ADP [cytosol] + Phosphate [cytosol] + H+ [cytosol] + Gly-Tyr [cytosol]
   Genes: (272563_._8_._peg_._2794 or 272563_._8_._peg_._895 or 272563_._8_._peg_._896) or 272563_._8_._peg_._2798 or (272563_._8_._peg_._2795 or 272563_._8_._peg_._894) or (272563_._8_._peg_._2796 or 272563_._8_._peg_._893)

58. ATP phosphohydrolase (ferric-ion-transporting), EC 3.6.3.30, 7.2.2.e
   H2O [cytosol] + ATP [cytosol] + fe3 [extracellular] => ADP [cytosol] + Phosphate [cytosol] + H+ [cytosol] + fe3 [cytosol]

59. Proton sodium antiport
   H+ [cytosol] + Na+ [extracellular] <=> H+ [extracellular] + Na+ [cytosol]
   Genes: (272563_._8_._peg_._1732 or 272563_._8_._peg_._2793) or ((272563_._8_._peg_._1732 or 272563_._8_._peg_._2793) and (272563_._8_._peg_._2861 or 272563_._8_._peg_._473))

60. cobalt transport in/out via permease (no H+)
   Co2+ [cytosol] <=> Co2+ [extracellular]
   Genes: 272563_._8_._peg_._1922

61. L-methionine S-oxide transport via ABC system
   H2O [cytosol] + ATP [cytosol] + L-Methionine S-oxide [extracellular] => ADP [cytosol] + Phosphate [cytosol] + H+ [cytosol] + L-Methionine S-oxide [cytosol]
   Genes: (272563_._8_._peg_._1563 or 272563_._8_._peg_._1730) and 272563_._8_._peg_._1562

62. chlorideion transport out via diffusion
   Cl- [cytosol] <=> Cl- [extracellular]
   Genes: 272563_._8_._peg_._636

63. Mercury (Hg+2) ABC transporter
   H2O [cytosol] + ATP [cytosol] + Hg2+ [cytosol] => ADP [cytosol] + Phosphate [cytosol] + H+ [cytosol] + Hg2+ [extracellular]
   Genes: 272563_._8_._peg_._1714 or 272563_._8_._peg_._2961 or 272563_._8_._peg_._620

64. oligopeptide-transporting ATPase, EC 3.6.3.23, 3.A.1.5.-
   H2O [cytosol] + ATP [cytosol] + Ala-Leu [extracellular] => ADP [cytosol] + Phosphate [cytosol] + H+ [cytosol] + Ala-Leu [cytosol]
   Genes: (272563_._8_._peg_._2794 or 272563_._8_._peg_._895 or 272563_._8_._peg_._896) or 272563_._8_._peg_._2798 or (272563_._8_._peg_._2795 or 272563_._8_._peg_._894) or (272563_._8_._peg_._2796 or 272563_._8_._peg_._893)

65. ethanolamine transport in/out via proton symport, EC 2.A.3.5.-
   H+ [extracellular] + Aminoethanol [extracellular] <=> H+ [cytosol] + Aminoethanol [cytosol]
   Genes: 272563_._8_._peg_._2020

66. cysteate transport via ABC system
   H2O [cytosol] + ATP [cytosol] + L-Cysteate [extracellular] => ADP [cytosol] + Phosphate [cytosol] + H+ [cytosol] + L-Cysteate [cytosol]
   Genes: (272563_._8_._peg_._1052 or 272563_._8_._peg_._1555 or 272563_._8_._peg_._3134) and (272563_._8_._peg_._1554 or 272563_._8_._peg_._3135) and (272563_._8_._peg_._1556 or 272563_._8_._peg_._2482)

67. oligopeptide-transporting ATPase, EC 3.6.3.23
   H2O [cytosol] + ATP [cytosol] + gly-asp-L [extracellular] => ADP [cytosol] + Phosphate [cytosol] + H+ [cytosol] + gly-asp-L [cytosol]
   Genes: (272563_._8_._peg_._2794 or 272563_._8_._peg_._895 or 272563_._8_._peg_._896) or 272563_._8_._peg_._2798 or (272563_._8_._peg_._2795 or 272563_._8_._peg_._894) or (272563_._8_._peg_._2796 or 272563_._8_._peg_._893)

68. phosphate transport in/out via three Na+ symporter, EC 2.A.58.-.-
   Phosphate [extracellular] + 3 Na+ [extracellular] <=> Phosphate [cytosol] + 3 Na+ [cytosol]
   Genes: 272563_._8_._peg_._1810 or 272563_._8_._peg_._3439

69. MOPS transport via ABC system
   H2O [cytosol] + ATP [cytosol] + MOPS [extracellular] => ADP [cytosol] + Phosphate [cytosol] + H+ [cytosol] + MOPS [cytosol]
   Genes: (272563_._8_._peg_._1052 or 272563_._8_._peg_._1555 or 272563_._8_._peg_._3134) and (272563_._8_._peg_._1554 or 272563_._8_._peg_._3135) and (272563_._8_._peg_._1556 or 272563_._8_._peg_._2482)

70. Hypoxanthine ion-coupled transport
   H+ [extracellular] + HYXN [extracellular] <=> H+ [cytosol] + HYXN [cytosol]
   Genes: 272563_._8_._peg_._2215 or 272563_._8_._peg_._2829

71. sulfoacetate transport via ABC system
   H2O [cytosol] + ATP [cytosol] + Sulfoacetate [extracellular] => ADP [cytosol] + Phosphate [cytosol] + H+ [cytosol] + Sulfoacetate [cytosol]
   Genes: (272563_._8_._peg_._1052 or 272563_._8_._peg_._1555 or 272563_._8_._peg_._3134) and (272563_._8_._peg_._1554 or 272563_._8_._peg_._3135) and (272563_._8_._peg_._1556 or 272563_._8_._peg_._2482)

72. Dipeptide transport via ABC system (gly-pro-L), EC 3.A.1.5.-
   H2O [cytosol] + ATP [cytosol] + gly-pro-L [extracellular] => ADP [cytosol] + Phosphate [cytosol] + H+ [cytosol] + gly-pro-L [cytosol]
   Genes: (272563_._8_._peg_._2794 or 272563_._8_._peg_._895 or 272563_._8_._peg_._896) or 272563_._8_._peg_._2798 or (272563_._8_._peg_._2795 or 272563_._8_._peg_._894) or (272563_._8_._peg_._2796 or 272563_._8_._peg_._893)

73. maltohexaose transport via ABC system
   H2O [cytosol] + ATP [cytosol] + Maltohexaose [extracellular] => ADP [cytosol] + Phosphate [cytosol] + H+ [cytosol] + Maltohexaose [cytosol]
   Genes: 272563_._8_._peg_._3580

74. Gly-Leu ABC transporters, EC 3.A.1.5.-
   H2O [cytosol] + ATP [cytosol] + Gly-Leu [extracellular] => ADP [cytosol] + Phosphate [cytosol] + H+ [cytosol] + Gly-Leu [cytosol]
   Genes: (272563_._8_._peg_._2794 or 272563_._8_._peg_._895 or 272563_._8_._peg_._896) or 272563_._8_._peg_._2798 or (272563_._8_._peg_._2795 or 272563_._8_._peg_._894) or (272563_._8_._peg_._2796 or 272563_._8_._peg_._893)

75. Biotin ABC transporter
   H2O [cytosol] + ATP [cytosol] + BIOT [extracellular] => ADP [cytosol] + Phosphate [cytosol] + H+ [cytosol] + BIOT [cytosol]
   Genes: 272563_._8_._peg_._3116

76. O2 transport via diffusion
   O2 [extracellular] <=> O2 [cytosol]

77. Dipeptide transport via ABC system (gly-glu)
   H2O [cytosol] + ATP [cytosol] + gly-glu-L [extracellular] => ADP [cytosol] + Phosphate [cytosol] + H+ [cytosol] + gly-glu-L [cytosol]
   Genes: (272563_._8_._peg_._2794 or 272563_._8_._peg_._895 or 272563_._8_._peg_._896) or 272563_._8_._peg_._2798 or (272563_._8_._peg_._2795 or 272563_._8_._peg_._894) or (272563_._8_._peg_._2796 or 272563_._8_._peg_._893)

78. methanesulfonate transport via ABC system
   H2O [cytosol] + ATP [cytosol] + methanesulfonate [extracellular] => ADP [cytosol] + Phosphate [cytosol] + H+ [cytosol] + methanesulfonate [cytosol]
   Genes: (272563_._8_._peg_._1052 or 272563_._8_._peg_._1555 or 272563_._8_._peg_._3134) and (272563_._8_._peg_._1554 or 272563_._8_._peg_._3135) and (272563_._8_._peg_._1556 or 272563_._8_._peg_._2482)

79. oligopeptide-transporting ATPase, EC 3.6.3.23, 3.A.1.5.-
   H2O [cytosol] + ATP [cytosol] + Ala-Gln [extracellular] => ADP [cytosol] + Phosphate [cytosol] + H+ [cytosol] + Ala-Gln [cytosol]
   Genes: (272563_._8_._peg_._2794 or 272563_._8_._peg_._895 or 272563_._8_._peg_._896) or 272563_._8_._peg_._2798 or (272563_._8_._peg_._2795 or 272563_._8_._peg_._894) or (272563_._8_._peg_._2796 or 272563_._8_._peg_._893)

80. Uracil permease, EC 2.A.40.-.-
   H+ [extracellular] + Uracil [extracellular] <=> H+ [cytosol] + Uracil [cytosol]
   Genes: 272563_._8_._peg_._1796 or 272563_._8_._peg_._2719

81. Dipeptide transport via ABC system (met-ala), EC 3.A.1.5.-
   H2O [cytosol] + ATP [cytosol] + met-L-ala-L [extracellular] => ADP [cytosol] + Phosphate [cytosol] + H+ [cytosol] + met-L-ala-L [cytosol]
   Genes: (272563_._8_._peg_._2794 or 272563_._8_._peg_._895 or 272563_._8_._peg_._896) or 272563_._8_._peg_._2798 or (272563_._8_._peg_._2795 or 272563_._8_._peg_._894) or (272563_._8_._peg_._2796 or 272563_._8_._peg_._893)

82. Dipeptide transport via ABC system (gly-asn), EC 3.A.1.5.-
   H2O [cytosol] + ATP [cytosol] + gly-asn-L [extracellular] => ADP [cytosol] + Phosphate [cytosol] + H+ [cytosol] + gly-asn-L [cytosol]
   Genes: (272563_._8_._peg_._2794 or 272563_._8_._peg_._895 or 272563_._8_._peg_._896) or 272563_._8_._peg_._2798 or (272563_._8_._peg_._2795 or 272563_._8_._peg_._894) or (272563_._8_._peg_._2796 or 272563_._8_._peg_._893)

83. Lactose transport via proton symport
   H+ [extracellular] + LACT [extracellular] <=> H+ [cytosol] + LACT [cytosol]
   Genes: 272563_._8_._peg_._2316

84. oligopeptide-transporting ATPase, EC 3.6.3.23, 3.A.1.5.-
   H2O [cytosol] + ATP [cytosol] + Ala-His [extracellular] => ADP [cytosol] + Phosphate [cytosol] + H+ [cytosol] + Ala-His [cytosol]
   Genes: (272563_._8_._peg_._2794 or 272563_._8_._peg_._895 or 272563_._8_._peg_._896) or 272563_._8_._peg_._2798 or (272563_._8_._peg_._2795 or 272563_._8_._peg_._894) or (272563_._8_._peg_._2796 or 272563_._8_._peg_._893)

85. CO2 transporter via diffusion
   CO2 [extracellular] <=> CO2 [cytosol]

86. calcium transport in/out via proton antiporter, EC 2.A.19.-.-
   Ca2+ [extracellular] + H+ [cytosol] => Ca2+ [cytosol] + H+ [extracellular]

87. Octadecanoate transport via proton symport
   H+ [extracellular] + ocdca [extracellular] => H+ [cytosol] + ocdca [cytosol]

88. L-valine transport in via proton symport
   H+ [extracellular] + L-Valine [extracellular] => H+ [cytosol] + L-Valine [cytosol]

89. ATP-dependent permease AUS1
   Lanosterol [extracellular] => Lanosterol [cytosol]

90. Heme transport via ABC system
   H2O [cytosol] + ATP [cytosol] + Heme [extracellular] => ADP [cytosol] + Phosphate [cytosol] + Heme [cytosol] + H+ [cytosol]

91. L-lysine reversible transport via proton symport
   L-Lysine [extracellular] + H+ [extracellular] => L-Lysine [cytosol] + H+ [cytosol]

92. CoA transporter
   CoA [extracellular] => CoA [cytosol]

93. sulfate transport in via proton symport, EC 2.A.53.-.-
   Sulfate [extracellular] + H+ [extracellular] => Sulfate [cytosol] + H+ [cytosol]

94. Menaquinone transport
   Menaquinone 7 [extracellular] => Menaquinone 7 [cytosol]

95. folate transport via proton simport
   H+ [extracellular] + Folate [extracellular] => H+ [cytosol] + Folate [cytosol]

96. spermidine transport via ABC system, EC 3.6.3.31
   H2O [cytosol] + ATP [cytosol] + Spermidine [extracellular] => ADP [cytosol] + Phosphate [cytosol] + H+ [cytosol] + Spermidine [cytosol]

97. ZN2t4
   Zn2+ [extracellular] + H+ [cytosol] + K+ [cytosol] => Zn2+ [cytosol] + H+ [extracellular] + K+ [extracellular]

98. Branched chain amino acid:H+ symporter (Isoleucine)
   H+ [extracellular] + L-Isoleucine [extracellular] => H+ [cytosol] + L-Isoleucine [cytosol]

99. manganese transport in via proton symport, EC 2.A.55.-.-
   Mn2+ [extracellular] + H+ [extracellular] => Mn2+ [cytosol] + H+ [cytosol]

100. M-diaminopimelic acid ABC transport, EC 7.4.2.-
   H2O [cytosol] + ATP [cytosol] + meso-2,6-Diaminopimelate [extracellular] => ADP [cytosol] + Phosphate [cytosol] + H+ [cytosol] + meso-2,6-Diaminopimelate [cytosol]

101. Copper transport via ABC system
   H2O [cytosol] + ATP [cytosol] + Cu2+ [extracellular] => ADP [cytosol] + Phosphate [cytosol] + Cu2+ [cytosol] + H+ [cytosol]
   Genes: 272563_._8_._peg_._1714 or 272563_._8_._peg_._2223 or 272563_._8_._peg_._2961 or 272563_._8_._peg_._620

102. Copper-transporting ATPase, EC 3.6.3.-, 3.6.3.4, 3.A.3.-.-
   H2O [cytosol] + ATP [cytosol] + Cu2+ [cytosol] => ADP [cytosol] + Phosphate [cytosol] + Cu2+ [extracellular] + H+ [cytosol]
   Genes: 272563_._8_._peg_._1714 or 272563_._8_._peg_._2223 or 272563_._8_._peg_._2961 or 272563_._8_._peg_._620

103. Mg2+-importing ATPase, EC 3.6.3.2, 7.2.2.m
   H2O [cytosol] + ATP [cytosol] + Mg [extracellular] => ADP [cytosol] + Phosphate [cytosol] + H+ [cytosol] + Mg [cytosol]

104. magnesium transport in/out via permease (no H+), EC 1.A.35.-.-
   Mg [cytosol] <=> Mg [extracellular]
   Genes: 272563_._8_._peg_._1922

105. monosaccharide-transporting ATPase, EC 3.6.3.17
   H2O [cytosol] + ATP [cytosol] + D-Ribose [extracellular] => ADP [cytosol] + Phosphate [cytosol] + H+ [cytosol] + D-Ribose [cytosol]
   Genes: 272563_._8_._peg_._321 and 272563_._8_._peg_._322 and 272563_._8_._peg_._323

106. D-ribose transport out via ABC system, EC 3.A.1.2.-
   H2O [cytosol] + ATP [cytosol] + D-Ribose [cytosol] => ADP [cytosol] + Phosphate [cytosol] + H+ [cytosol] + D-Ribose [extracellular]
   Genes: 272563_._8_._peg_._321 and 272563_._8_._peg_._322 and 272563_._8_._peg_._323